Cysteine and methionine metabolism in Pseudomonas aeruginosa
Subsystem of Pseudomonas_aeruginosa_M37351_SEED_model (liaochen1988/Source_code_for_Pseudomonas_Metabolomics_Paper), a genome-scale metabolic model of Pseudomonas aeruginosa. It holds 21 reactions and 30 genes.
The model file names no subsystems; reactions are grouped by the subsystem or pathway that their identifiers have in BiGG, VMH, KEGG or MetaCyc, so a group may be only a fragment of its pathway.

1. acetyl CoA L serine O acetyltransferase, EC 2.3.1.30
   Acetyl-CoA + L-Serine -> CoA + O-Acetyl-L-serine  (cytosol_0)
   Genes: fig|287.6623.peg.1645 or fig|287.6623.peg.5318

2. O3 acetyl L serine hydrogen sulfide 2 amino 2 carboxyethyltransferase, EC 2.5.1.47, 2.5.1.65
   H2S + O-Acetyl-L-serine -> Acetate + L-Cysteine  (cytosol_0)
   Genes: fig|287.6623.peg.4084 or fig|287.6623.peg.1873

3. L Cysteine hydrogen sulfide lyase deaminating pyruvate forming, EC 4.1.99.1, 4.4.1.1, 4.4.1.28
   H2O + L-Cysteine -> NH3 + Pyruvate + H+ + H2S  (cytosol_0)
   Genes: fig|287.6623.peg.494

4. 3-Mercaptopyruvate:cyanide sulfurtransferase, EC 2.8.1.2
   Sulfite + Mercaptopyruvate <-> Pyruvate + H2S2O3  (cytosol_0)
   Genes: fig|287.6623.peg.598

5. 3-sulfolactate bisulfite-lyase, EC 4.4.1.24
   3-Sulfolactate <-> Pyruvate + Sulfite  (cytosol_0)
   Genes: fig|287.6623.peg.4980 or fig|287.6623.peg.1620 or fig|287.6623.peg.6084

6. O acetyl L homoserine acetate lyase L homocysteine forming
   H2S2O3 + O-Acetyl-L-homoserine + trdrd -> Acetate + H+ + Sulfite + Homocysteine + trdox  (cytosol_0)
   Genes: fig|287.6623.peg.2561 or fig|287.6623.peg.4529 or fig|287.6623.peg.5995

7. 5 Methyltetrahydropteroyltri L glutamate L homocysteine S methyltransferase, EC 2.1.1.14
   Homocysteine + 5-Methyltetrahydropteroyltri-L-glutamate <-> L-Methionine + Tetrahydropteroyltri-L-glutamate  (cytosol_0)
   Genes: fig|287.6623.peg.3034

8. ATP L methionine S adenosyltransferase, EC 2.5.1.6
   H2O + ATP + L-Methionine -> Phosphate + PPi + S-Adenosyl-L-methionine + H+  (cytosol_0)
   Genes: fig|287.6623.peg.648

9. S adenosyl L methionine carboxy lyase 5 deoxy 5 adenosyl3 aminopropylmethylsulfonium forming, EC 4.1.1.50
   S-Adenosyl-L-methionine + H+ -> CO2 + S-Adenosylmethioninamine  (cytosol_0)
   Genes: fig|287.6623.peg.757 or fig|287.6623.peg.5725

10. S-Adenosylmethioninamine:putrescine 3-aminopropyltransferase, EC 2.5.1.16
   Putrescine + S-Adenosylmethioninamine -> H+ + 5-Methylthioadenosine + Spermidine  (cytosol_0)
   Genes: fig|287.6623.peg.2695 or fig|287.6623.peg.5726

11. 2-keto-4-methylthiobutyrate transamination, EC 2.6.1.5, 2.6.1.57
   L-Glutamate + 4-methylthio 2-oxobutyrate <-> 2-Oxoglutarate + L-Methionine  (cytosol_0)
   Genes: fig|287.6623.peg.5300

12. 5-Methyltetrahydrofolate:L-homocysteine S-methyltransferase, EC 2.1.1.13
   Homocysteine + 5-Methyltetrahydrofolate <-> L-Methionine + Tetrahydrofolate  (cytosol_0)
   Genes: fig|287.6623.peg.2940

13. S-Adenosyl-L-homocysteine hydrolase, EC 3.3.1.1
   H2O + S-Adenosyl-homocysteine <-> Homocysteine + Adenosine  (cytosol_0)
   Genes: fig|287.6623.peg.527 or (fig|287.6623.peg.5352 or fig|287.6623.peg.2684)

14. O4 succinyl L homoserine hydrogen sulfide S 3 amino 3 carboxypropyltransferase, EC 2.5.1.-, 2.5.1.48
   H2S + O-Succinyl-L-homoserine -> Succinate + Homocysteine  (cytosol_0)
   Genes: fig|287.6623.peg.4529 or fig|287.6623.peg.5995

15. O acetyl L homoserine hydrogen sulfide S 3 amino 3 carboxypropyltransferase, EC 2.5.1.49, 4.2.99.10
   H2S + O-Acetyl-L-homoserine -> Acetate + Homocysteine  (cytosol_0)
   Genes: fig|287.6623.peg.5995 or fig|287.6623.peg.4529 or fig|287.6623.peg.2561

16. S-Methyl-5-thio-D-ribulose-1-phosphate hydro-lyase, EC 4.2.1.109
   methylthioribulose-1-phosphate -> H2O + 2,3-diketo5-methylthio-1-phosphopentane  (cytosol_0)
   Genes: fig|287.6623.peg.2690

17. 2 3 diketo 5 methylthiopentyl 1 phosphate keto enol isomerase, EC 3.1.3.77, 5.3.2.5
   2,3-diketo5-methylthio-1-phosphopentane <-> 2-Hydroxy-3-keto-5-methylthiopentenyl-1-phosphate  (cytosol_0)
   Genes: fig|287.6623.peg.2692

18. 2 hydroxy 5 methylthio 3 oxopent 1 enyl phosphate phosphohydrolase, EC 3.1.3.77, 3.1.3.87
   H2O + 2-Hydroxy-3-keto-5-methylthiopentenyl-1-phosphate -> Phosphate + 1,2-dihydroxy-3-keto-5-methylthiopentene  (cytosol_0)
   Genes: fig|287.6623.peg.2692

19. 1 2 dihydroxy 5 methylthiopent 1 en 3 one oxygen oxidoreductase formate forming, EC 1.13.11.54
   O2 + 1,2-dihydroxy-3-keto-5-methylthiopentene -> Formate + 2 H+ + 4-methylthio 2-oxobutyrate  (cytosol_0)
   Genes: fig|287.6623.peg.2691

20. Acetyl-CoA:L-homoserine O-acetyltransferase, EC 2.3.1.31
   Acetyl-CoA + L-Homoserine -> CoA + O-Acetyl-L-homoserine  (cytosol_0)
   Genes: fig|287.6623.peg.483 or fig|287.6623.peg.1451

21. 3-Mercaptolactate:NAD+ oxidoreductase, EC 1.1.1.27
   NAD + 3-Mercaptolactate <-> NADH + H+ + Mercaptopyruvate  (cytosol_0)
   Genes: fig|287.6623.peg.5723 or fig|287.6623.peg.3683

Genes: fig|287.6623.peg.1645, fig|287.6623.peg.5318, fig|287.6623.peg.4084, fig|287.6623.peg.1873, fig|287.6623.peg.2690, fig|287.6623.peg.4529, fig|287.6623.peg.5995, fig|287.6623.peg.2561, fig|287.6623.peg.3034, fig|287.6623.peg.494, fig|287.6623.peg.648, fig|287.6623.peg.598, fig|287.6623.peg.483, fig|287.6623.peg.1451, fig|287.6623.peg.5723, fig|287.6623.peg.3683, fig|287.6623.peg.4980, fig|287.6623.peg.1620, fig|287.6623.peg.6084, fig|287.6623.peg.5300, fig|287.6623.peg.2691, fig|287.6623.peg.2940, fig|287.6623.peg.2695, fig|287.6623.peg.5726, fig|287.6623.peg.527, fig|287.6623.peg.5352, fig|287.6623.peg.2684, fig|287.6623.peg.2692, fig|287.6623.peg.757, fig|287.6623.peg.5725